Pyrimidine metabolism in Buchnera aphidicola str. APS (Acyrthosiphon pisum)
Subsystem of KBase model GCF_000009605.1, a genome-scale metabolic model of Buchnera aphidicola str. APS (Acyrthosiphon pisum). It holds 23 reactions and 22 genes.
The model file names no subsystems; reactions are grouped by the subsystem or pathway that their identifiers have in BiGG, VMH, KEGG or MetaCyc, so a group may be only a fragment of its pathway.

1. Orotidine-5'-phosphate:diphosphate phospho-alpha-D-ribosyl-transferase, EC 2.4.2.10
   PRPP + Orotate => PPi + H+ + Orotidylic acid  (cytosol)
   Genes: BU559

2. orotidine-5'-phosphate carboxy-lyase (UMP-forming), EC 4.1.1.23
   H+ + Orotidylic acid => CO2 + UMP  (cytosol)
   Genes: BU270

3. UDP-glucose glucophosphohydrolase, EC 3.6.1.45, 3.6.1.8, 3.6.1.9
   2 H+ + Glucose-1-phosphate + UMP => H2O + UDP-glucose  (cytosol)

4. (S)-Dihydroorotate amidohydrolase, EC 3.5.2.3
   H2O + S-Dihydroorotate <=> H+ + N-Carbamoyl-L-aspartate  (cytosol)
   Genes: BU334

5. P1,P4-bis(5'-uridyl)-tetraphosphate uridylohydrolase, EC 3.6.1.17
   H2O + UppppU => UTP + H+ + UMP  (cytosol)
   Genes: BU357

6. UTP:L-glutamine amido-ligase (ADP-forming), EC 6.3.4.2
   H2O + ATP + L-Glutamine + UTP => ADP + Phosphate + L-Glutamate + CTP + 2 H+  (cytosol)
   Genes: BU416

7. UTP:ammonia ligase(ADP-forming), EC 6.3.4.2
   ATP + NH3 + UTP <=> ADP + Phosphate + CTP + 2 H+  (cytosol)
   Genes: BU416

8. CTP aminohydrolase, EC 3.5.4.13
   H2O + CTP + H+ => NH3 + UTP  (cytosol)
   Genes: BU108

9. hydrogen-carbonate:L-glutamine amido-ligase (ADP-forming, carbamate-phosphorylating), EC 6.3.5.5
   H2O + 2 ATP + L-Glutamine + H2CO3 => 2 ADP + Phosphate + L-Glutamate + 2 H+ + Carbamoylphosphate  (cytosol)
   Genes: BU145 and BU144

10. Carbamoyl-phosphate:L-aspartate carbamoyltransferase, EC 2.1.3.2
   L-Aspartate + Carbamoylphosphate => Phosphate + H+ + N-Carbamoyl-L-aspartate  (cytosol)
   Genes: BU369 or BU370

11. deoxyuridine:orthophosphate 2-deoxy-D-ribosyltransferase, EC 2.4.2.1, 2.4.2.23, 2.4.2.3
   Phosphate + Deoxyuridine <=> Uracil + deoxyribose-1-phosphate  (cytosol)
   Genes: BU541

12. uracil hydro-lyase (adding D-ribose 5-phosphate;pseudouridine-5'-phosphate-forming), EC 3.2.-.-, 4.2.1.70
   Uracil + ribose-5-phosphate => H2O + Pseudouridine 5'-phosphate  (cytosol)
   Genes: (BU199 and BU375) or (BU401 and BU282 and BU348)

13. ATP:CMP phosphotransferase, EC 2.7.4.14, 2.7.4.25
   ATP + CMP + H+ => ADP + CDP  (cytosol)

14. 2'-Deoxycytidine diphosphate:oxidized-thioredoxin 2'-oxidoreductase, EC 1.17.4.1
   CDP + trdrd => H2O + dCDP + trdox  (cytosol)
   Genes: BU178 or BU179

15. ATP:dCDP phosphotransferase, EC 2.7.4.6
   ATP + dCDP => ADP + dCTP  (cytosol)

16. dCTP aminohydrolase, EC 3.5.4.13
   H2O + H+ + dCTP => NH3 + dUTP  (cytosol)
   Genes: BU108

17. dUTP nucleotidohydrolase, EC 3.6.1.19, 3.6.1.23
   H2O + dUTP => PPi + 2 H+ + dUMP  (cytosol)
   Genes: BU560

18. 5,10-Methylenetetrahydrofolate:dUMP C-methyltransferase, EC 2.1.1.45
   5-10-Methylenetetrahydrofolate + dUMP => dTMP + Dihydrofolate  (cytosol)
   Genes: BU440

19. ATP:dTMP phosphotransferase, EC 2.7.4.12, 2.7.4.13, 2.7.4.9
   ATP + H+ + dTMP <=> ADP + dTDP  (cytosol)
   Genes: BU353

20. NADPH:oxidized-thioredoxin oxidoreductase, EC 1.6.4.5, 1.8.1.9
   NADPH + H+ + trdox <=> NADP + trdrd  (cytosol)
   Genes: BU314

21. 2'-Deoxyuridine 5'-diphosphate:oxidized-thioredoxin 2'-oxidoreductase, EC 1.17.4.1
   UDP + trdrd => H2O + dUDP + trdox  (cytosol)
   Genes: BU178 or BU179

22. ATP:UDP phosphotransferase, EC 2.7.4.6
   ATP + UDP => ADP + UTP  (cytosol)

23. CTP diphosphohydrolase (diphosphate-forming), EC 3.6.1.-, 3.6.1.65, 3.6.1.8
   PPi + CMP + 2 H+ => H2O + CTP  (cytosol)